One subsystem of Model Exported from COBRA Toolbox (emilpaulitz/PCM), a genome-scale metabolic model of an organism or community that the file does not name: 16 reactions and 5 genes.

1. riboflavin synthase; 2.5.1.9
   2 6,7-Dimethyl-8-(D-ribityl)lumazine → Riboflavin + 5-Amino-6-(1-D-ribitylamino)uracil  (chloroplast)
   Genes: ATN13_2G20580

2. riboflavin kinase; 2.7.1.26
   Adenosine 5-triphosphate + H+, proton + Riboflavin → Adenosine 5-diphosphate + FMN; Riboflavin-5-phosphate  (chloroplast)

3. FAD synthase; 2.7.7.2
   Adenosine 5-triphosphate + FMN; Riboflavin-5-phosphate + H+, proton → Diphosphate, Pyrophosphate + FAD; Flavin adenine dinucleotide  (chloroplast)

4. FAD nucleotidohydrolase; 3.6.1.18
   H2O, water + FAD; Flavin adenine dinucleotide → Adenosine 5-monophosphate + FMN; Riboflavin-5-phosphate + 2 H+, proton  (chloroplast)
   Genes: ATN13_2G41130

5. FMNH2:NADP+ oxidoreductase (reversible)
   NADPH + FMN; Riboflavin-5-phosphate + H+, proton → NADP+ + Reduced FMN  (chloroplast)
   Note: Evidence and GPR from Uniprot or BRENDA

6. FMNH2:NADP+ oxidoreductase
   NADP+ + Reduced FMN → NADPH + FMN; Riboflavin-5-phosphate + H+, proton  (chloroplast)
   Note: Evidence and GPR from Uniprot or BRENDA

7. GTP 7,8-8,9-dihydrolase (diphosphate-forming) (reversible), EC 3.5.4.25
   2 Orthophosphate + Formate + H+, proton + 2,5-Diamino-6-(5-phospho-D-ribosylamino)pyrimidin-4(3H)-one → 4 H2O, water + Guanosine triphosphate  (chloroplast)
   Genes: ATN13_5G63110

8. GTP 7,8-8,9-dihydrolase (diphosphate-forming), EC 3.5.4.25
   4 H2O, water + Guanosine triphosphate → 2 Orthophosphate + Formate + H+, proton + 2,5-Diamino-6-(5-phospho-D-ribosylamino)pyrimidin-4(3H)-one  (chloroplast)
   Genes: ATN13_5G63110

9. aminodioxyphosphoribosylaminopyrimidine reductase; 1.1.1.193
   NADPH + H+, proton + 5-Amino-6-(5'-phosphoribosylamino)uracil → NADP+ + 5-Amino-6-(5'-phospho-D-ribitylamino)uracil  (chloroplast)
   Genes: ATN13_4G27910

10. 5-amino-6-(5-phospho-D-ribitylamino)uracil phosphohydrolase, EC 3.1.3.104
   H2O, water + 5-Amino-6-(5'-phospho-D-ribitylamino)uracil → Orthophosphate + 2 H+, proton + 5-Amino-6-(1-D-ribitylamino)uracil  (chloroplast)
   Genes: ATN13_4G18710

11. diaminohydroxyphosphoribosylaminopyrimidine deaminase; 3.5.4.26
   H2O, water + H+, proton + 2,5-Diamino-6-(5-phospho-D-ribosylamino)pyrimidin-4(3H)-one → 5-Amino-6-(5'-phosphoribosylamino)uracil + Ammonia  (chloroplast)
   Genes: ATN13_4G27910

12. lumazine synthase; 2.5.1.78 (reversible)
   2 H2O, water + Orthophosphate + 2 H+, proton + 6,7-Dimethyl-8-(D-ribityl)lumazine → 5-Amino-6-(1-D-ribitylamino)uracil + L-3,4-Dihydroxybutan-2-one 4-phosphate  (chloroplast)

13. lumazine synthase; 2.5.1.78
   5-Amino-6-(1-D-ribitylamino)uracil + L-3,4-Dihydroxybutan-2-one 4-phosphate → 2 H2O, water + Orthophosphate + 2 H+, proton + 6,7-Dimethyl-8-(D-ribityl)lumazine  (chloroplast)

14. 5-amino-6-(5-phospho-D-ribitylamino)uracil phosphohydrolase (reversible), EC 3.1.3.104
   Orthophosphate + 2 H+, proton + 5-Amino-6-(1-D-ribitylamino)uracil → H2O, water + 5-Amino-6-(5'-phospho-D-ribitylamino)uracil  (chloroplast)
   Genes: ATN13_4G18710

15. D-ribulose 5-phosphate formate-lyase (L-3,4-dihydroxybutan-2-one 4-phosphate-forming), EC 4.1.99.12
   H+, proton + Ribulose 5-phosphate → Formate + L-3,4-Dihydroxybutan-2-one 4-phosphate  (chloroplast)
   Genes: ATN13_5G63110

16. riboflavin transporter
   Riboflavin [chloroplast] → Riboflavin [cytosol]
   Note: Riboflavin produced in chloroplasts and metabolized in plastid, cytosol, mitochondrion according to Sandoval et al 2008 ( 10.1074/jbc.M803416200 )

Subsystem: Riboflavin metabolism